Phosphatidylcholine Biosynthesis PC(20:2(11Z,14Z)/20:5(5Z,8Z,11Z,14Z,17Z)) (SMP0014640, PW015511)

Organism: Homo sapiens
Category: Metabolite Pathway / Metabolic

Description
Phosphatidylcholines (PC) are a class of phospholipids that incorporate a phosphocholine headgroup into a diacylglycerol backbone. They are the most abundant phospholipid in eukaryotic cell membranes and has both structural and signalling roles. In eukaryotes, there exist two phosphatidylcholine biosynthesis pathways: the Kennedy pathway and the methylation pathway. The Kennedy pathway begins with the direct phosphorylation of free choline into phosphocholine followed by conversion into CDP-choline and subsequently phosphatidylcholine. It is the major synthesis route in animals. The methylation pathway involves the 3 successive methylations of phosphatidylethanolamine to form phosphatidylcholine. The first reaction of the Kennedy pathway involves the cytosol-localized enzyme choline/ethanolamine kinase catalyzing the conversion of choline into phosphocholine. Second, choline-phosphate cytidylyltransferase, localized to the endoplasmic reticulum membrane, catalyzes the conversion of phosphocholine to CDP-choline. Last, choline/ethanolaminephosphotransferase catalyzes phosphatidylcholine biosynthesis from CDP-choline. It requires either magnesium or manganese ions as cofactors. A parallel Kennedy pathway forms phosphatidylethanolamine from ethanolamine - the only difference being a different enzyme, ethanolamine-phosphate cytidylyltransferase, catalyzing the second step. Phosphatidylethanolamine is also synthesized from phosphatidylserine in the mitochondrial membrane by phosphatidylserine decarboxylase. Phosphatidylethanolamine funnels into the methylation pathway in which phosphatidylethanolamine N-methyltransferase (PEMT) then catalyzes three sequential N-methylation steps to convert phosphatidylethanolamine to phosphatidylcholine. PEMT uses S-adenosyl-L-methionine as a methyl donor.

Proteins
Phosphatidylethanolamine N-methyltransferase (PEMT, Q9UBM1); Phosphatidylserine decarboxylase proenzyme (PISD, Q9UG56); Ethanolamine-phosphate cytidylyltransferase (PCYT2, Q99447); Choline/ethanolaminephosphotransferase 1 (CEPT1, Q9Y6K0); Choline kinase alpha (CHKA, P35790); Choline-phosphate cytidylyltransferase A (PCYT1A, P49585)

Metabolites
Adenosine diphosphate; Adenosine triphosphate; CDP-Choline; CDP-Ethanolamine; Carbon dioxide; Choline; Cytidine monophosphate; Cytidine triphosphate; DG(20:2(11Z,14Z)/20:5(5Z,8Z,11Z,14Z,17Z)/0:0); Ethanolamine; Hydrogen Ion; O-Phosphoethanolamine; PC(20:2(11Z,14Z)/20:5(5Z,8Z,11Z,14Z,17Z)); PE(20:2(11Z,14Z)/20:5(5Z,8Z,11Z,14Z,17Z)); PE-NMe(20:2(11Z,14Z)/20:5(5Z,8Z,11Z,14Z,17Z)); PE-NMe2(20:2(11Z,14Z)/20:5(5Z,8Z,11Z,14Z,17Z)); PS(20:2(11Z,14Z)/20:5(5Z,8Z,11Z,14Z,17Z)); Phosphorylcholine; Pyrophosphate; S-Adenosylhomocysteine; S-Adenosylmethionine

Steps
1. Ethanolamine + Adenosine triphosphate => Adenosine diphosphate + Hydrogen Ion + O-Phosphoethanolamine; catalyst: Choline kinase alpha (CHKA); EC 2.7.1.82
2. Cytidine triphosphate + O-Phosphoethanolamine => CDP-Ethanolamine + Pyrophosphate; catalyst: Ethanolamine-phosphate cytidylyltransferase (PCYT2); EC 2.7.7.14
3. CDP-Ethanolamine + DG(20:2(11Z,14Z)/20:5(5Z,8Z,11Z,14Z,17Z)/0:0) => Cytidine monophosphate + PE(20:2(11Z,14Z)/20:5(5Z,8Z,11Z,14Z,17Z)); catalyst: Choline/ethanolaminephosphotransferase 1 (CEPT1)
4. PE(20:2(11Z,14Z)/20:5(5Z,8Z,11Z,14Z,17Z)) + S-Adenosylmethionine => S-Adenosylhomocysteine + PE-NMe(20:2(11Z,14Z)/20:5(5Z,8Z,11Z,14Z,17Z)); catalyst: Phosphatidylethanolamine N-methyltransferase (PEMT)
5. PE-NMe(20:2(11Z,14Z)/20:5(5Z,8Z,11Z,14Z,17Z)) + S-Adenosylmethionine => S-Adenosylhomocysteine + PE-NMe2(20:2(11Z,14Z)/20:5(5Z,8Z,11Z,14Z,17Z)); catalyst: Phosphatidylethanolamine N-methyltransferase (PEMT); EC 2.1.1.71
6. PE-NMe2(20:2(11Z,14Z)/20:5(5Z,8Z,11Z,14Z,17Z)) + S-Adenosylmethionine => S-Adenosylhomocysteine + PC(20:2(11Z,14Z)/20:5(5Z,8Z,11Z,14Z,17Z)); catalyst: Phosphatidylethanolamine N-methyltransferase (PEMT); EC 2.1.1.71
7. Choline + Adenosine triphosphate => Adenosine diphosphate + Phosphorylcholine; catalyst: Choline kinase alpha (CHKA)
8. Cytidine triphosphate + Phosphorylcholine => CDP-Choline + Pyrophosphate; catalyst: Choline-phosphate cytidylyltransferase A (PCYT1A); EC 2.7.7.15
9. DG(20:2(11Z,14Z)/20:5(5Z,8Z,11Z,14Z,17Z)/0:0) + CDP-Choline => Cytidine monophosphate + PC(20:2(11Z,14Z)/20:5(5Z,8Z,11Z,14Z,17Z)) + Hydrogen Ion; catalyst: Choline/ethanolaminephosphotransferase 1 (CEPT1)
10. PS(20:2(11Z,14Z)/20:5(5Z,8Z,11Z,14Z,17Z)) => Carbon dioxide + PE(20:2(11Z,14Z)/20:5(5Z,8Z,11Z,14Z,17Z)); catalyst: Phosphatidylserine decarboxylase proenzyme (PISD)

References
PMID 19915674, PMID 22791820, PMID 10893425, PMID 24387990, PMID 24387991, PMID 7918629, PMID 9083101, PMID 14702039